Nicotinate and nicotinamide metabolism in Photobacterium gaetbulicola Gung47
Subsystem of KBase model GCF_000940995.1, a genome-scale metabolic model of Photobacterium gaetbulicola Gung47. It holds 14 reactions and 20 genes.
The model file names no subsystems; reactions are grouped by the subsystem or pathway that their identifiers have in BiGG, VMH, KEGG or MetaCyc, so a group may be only a fragment of its pathway.

- H2O + Nicotinamide ribonucleotide → Phosphate + N-Ribosylnicotinamide in the cytosol. Nicotinamide ribonucleotide phosphohydrolase (EC 3.1.3.5), encoded by H744_RS19650 and H744_RS04685 and H744_RS13990 and H744_RS15750 and H744_RS04510. KEGG R02323.
- Phosphate + N-Ribosylnicotinamide ⇌ H+ + Nicotinamide + Ribose 1-phosphate in the cytosol. N-Ribosylnicotinamide:orthophosphate ribosyltransferase (EC 2.4.2.1), encoded by H744_RS00480 and H744_RS00535 and H744_RS24790. KEGG R02294.
- H2O + Nicotinamide → NH3 + Niacin in the cytosol. Nicotinamide amidohydrolase (EC 3.5.1.19, 3.5.1.4), encoded by H744_RS09515. KEGG R01268.
- Phosphate + Nicotinate D-ribonucleoside ⇌ H+ + Niacin + Ribose 1-phosphate in the cytosol. Nicotinate D-ribonucleoside:orthophosphate ribosyltransferase (EC 2.4.2.1), encoded by H744_RS00480 and H744_RS00535 and H744_RS24790. KEGG R02295.
- PPi + Nicotinate ribonucleotide ⇌ PRPP + Niacin in the cytosol. Nicotinate D-ribonucleotide:diphosphate phosphoribosyltransferase (EC 2.4.2.11), encoded by H744_RS18600. KEGG R01724.
- H+ + PRPP + Quinolinate → CO2 + PPi + Nicotinate ribonucleotide in the cytosol. Nicotinate-nucleotide:pyrophosphate phosphoribosyltransferase (carboxylating) (EC 2.4.2.19), encoded by H744_RS12330. KEGG R03348.
- H2O + Nicotinate ribonucleotide → Phosphate + Nicotinate D-ribonucleoside in the cytosol. Nicotinate D-ribonucleotide phosphohydrolase (EC 3.1.3.5), encoded by H744_RS19650 and H744_RS04685 and H744_RS13990 and H744_RS15750 and H744_RS04510. KEGG R03346.
- ATP + Nicotinate ribonucleotide ⇌ PPi + Deamido-NAD in the cytosol. ATP:nicotinamide-nucleotide adenylyltransferase (EC 2.7.7.1, 2.7.7.18), encoded by H744_RS04445. KEGG R03005.
- H2O + ATP + L-Glutamine + Deamido-NAD → NAD + PPi + AMP + L-Glutamate + 2 H+ in the cytosol. Deamido-NAD+:L-glutamine amido-ligase (AMP-forming) (EC 6.3.5.1), encoded by H744_RS22575. KEGG R00257.
- ATP + NH3 + Deamido-NAD → NAD + PPi + AMP + 2 H+ in the cytosol. deamido-NAD+:ammonia ligase (AMP-forming) (EC 6.3.1.5, 6.3.5.1), encoded by H744_RS04450. KEGG R00189.
- NAD + NADPH ⇌ NADH + NADP in the cytosol. NADPH:NAD+ oxidoreductase (B-specific) (EC 1.6.1.1, 1.6.1.2, 1.6.1.3), encoded by H744_RS09585 or H744_RS04485 or H744_RS04480. KEGG R00112.
- ATP + NAD ⇌ NADP + ADP + H+ in the cytosol. ATP:NAD+ 2'-phosphotransferase (EC 2.7.1.23), encoded by H744_RS24585. KEGG R00104.
- O2 + L-Aspartate → H2O2 + H+ + Iminoaspartate in the cytosol. L-aspartate:oxygen oxidoreductase (EC 1.4.3.16), encoded by H744_RS12805. KEGG R00481.
- Glycerone-phosphate + Iminoaspartate → 2 H2O + Phosphate + Quinolinate in the cytosol. glycerone phosphate:iminosuccinate alkyltransferase (cyclizing) (EC 2.5.1.72), encoded by H744_RS15455. KEGG R04292.